ModelinRefCondition_glyald (SystemsBioinformatics/cbmpy): genome-scale metabolic model of an organism or community that the file does not name
File ModelinRefCondition_glyald.xml in the GitHub repository SystemsBioinformatics/cbmpy.
Model "FAMESynFBAModel_5a03c09ddb57799ed03435916b9114e0" (cbmpy_fbc_model) generated with CBMPy (0.7.3.346) on Sun, 14 Aug 2016 00:00:34.

The model has 905 reactions, 817 metabolites and 0 genes. Metabolites by compartment: cytosol 696, periplasm 59, extracellular space 52, thylakoid lumen 10.
The model file names no subsystems; reactions are grouped by the subsystem or pathway that their identifiers have in BiGG, VMH, KEGG or MetaCyc, so a group may be only a fragment of its pathway.

Subsystems (reactions, genes):
- Cell Envelope Biosynthesis: 70, 0
- Cofactor and Prosthetic Group Biosynthesis: 67, 0
- Exchange and demand reactions: 61, 0
- Reactions with no subsystem: 47, 0
- Transport, Outer Membrane Porin: 44, 0
- Nucleotide Salvage Pathway: 40, 0
- Transport: 35, 0
- Arginine and proline metabolism: 34, 0
- Fatty acid biosynthesis: 30, 0
- Glycerophospholipid metabolism: 24, 0
- Transport, Inner Membrane: 23, 0
- Galactolipids metabolism: 23, 0
- Glycolysis / Gluconeogenesis: 22, 0
- Alternate Carbon Metabolism: 19, 0
- Tyrosine, Tryptophan, and Phenylalanine Metabolism: 19, 0
- tRNA charging: 19, 0
- Porphyrin and chlorophyll metabolism: 19, 0
- Purine and Pyrimidine Biosynthesis: 17, 0
- Oxidative Phosphorylation: 16, 0
- Valine, leucine, and isoleucine metabolism: 14, 0
- Carotenoid biosynthesis: 13, 0
- Pentose phosphate pathway: 12, 0
- Folate Metabolism: 12, 0
- Photosynthesis: 11, 0
- Inorganic Ion Transport and Metabolism: 11, 0
- Sulfolipid Biosynthesis: 10, 0
- Histidine metabolism: 10, 0
- Threonine and Lysine Metabolism: 10, 0
- Citric Acid Cycle: 7, 0
- Ubiquinone and other pterpenoids biosynthesis: 7, 0
- Alanine and Aspartate Metabolism: 6, 0
- Cysteine Metabolism: 6, 0
- Glutamate metabolism: 6, 0
- Lipopolysaccharide Biosynthesis / Recycling: 5, 0
- Pyruvate metabolism: 5, 0
- Glyoxylate and dicarboxylate metabolism: 5, 0
- Nitrogen metabolism: 5, 0
- Methionine Metabolism: 5, 0
- Vitamins and Cofactor Biosynthesis: 4, 0
- Riboflavin metabolism: 3, 0
- Starch and sucrose metabolism: 3, 0
- Fructose and mannose metabolism: 3, 0
- Terpenoid backbone biosynthesis: 3, 0
- Methylglyoxal Metabolism: 3, 0
- Anaplerotic Reactions: 3, 0
- Membrane Lipid Metabolism: 3, 0
- Peptidoglycan biosynthesis: 2, 0
- Vitamin B6 metabolism: 2, 0
- Butanoate metabolism: 2, 0
- Glyoxylate Metabolism: 2, 0
- Cofactor biosynthesis: Vitamin B12: 2, 0
- Heme Degradation: 2, 0
- PHB byosynthesis: 2, 0
- Nucleotides: 2, 0
- cyanophycin metabolism: 2, 0
- Central Metabolism: 2, 0
- Steroid biosynthesis: 2, 0
- Purine metabolism: 2, 0
- NAD Metabolism: 2, 0
- Pyrimidine metabolism: 2, 0
- Gluconeogenesis: 2, 0
- Glycine, serine, alanine, and threonine metabolism: 2, 0
- Polyprenyl Metabolism: 2, 0
- Glycogen and sucrose metabolism: 2, 0
- Tyrosine metabolism: 2, 0
- Folate biosynthesis: 2, 0
- Galactose metabolism: 2, 0
- Glutathione metabolism: 2, 0
- Glycine and Serine Metabolism: 2, 0
- Purine synthesis: 2, 0
- Transport: Thylakoid Membrane: 2, 0
- Nucleotide Metabolism: 1, 0
- Tetrahydrobiopterin: 1, 0
- ROS Detoxification: 1, 0
- Respiration: 1, 0
- Carbon fixation: 1, 0
- TCA cycle: 1, 0
- Amino Acid Metabolism: 1, 0
- Sulfur Cysteine and methionine metabolism: 1, 0
- Sterol Metabolism: 1, 0
- beta-Alanine metabolism: 1, 0
- Pyridoxine Metabolism: 1, 0
- Hydrogen production: 1, 0
- Phenylalanine metabolism: 1, 0
- Transport, Outer Membrane: 1, 0
- Cholesterol metabolism: 1, 0
- Thiamin Biosynthesis: 1, 0
- Thiamine metabolism: 1, 0
- CoA Biosynthesis: 1, 0
- Transport, extracellular: 1, 0
- Urea cycle/amino group metabolism: 1, 0
- Calvin cycle/Pentose phosphate pathway: 1, 0
- Biomass and maintenance functions: 1, 0
- IMP Biosynthesis: 1, 0
- Transport, ABC system: 1, 0
- Vitamin B12 metabolism: 1, 0
- COA SYNTHESIS: 1, 0
- Tryptophan metabolism: 1, 0
- Peptidoglycan Metabolism: 1, 0
- Cofactor and Prosthetic Group Biosynthesis, Porphyrin and Chlorophyll Metabolism: 1, 0
- Heme synthesis: 1, 0
- Inositol phosphate metabolism: 1, 0
- Terpenoid Biosynthesis: 1, 0
- Phenylalanine, tyrosine and tryptophan biosynthesis: 1, 0
- Glycerolipid metabolism: 1, 0
- Phylloquinone biosynthesis: 1, 0
- Glycine, serine and threonine metabolism: 1, 0
- Methionine and cysteine metabolism: 1, 0
- UREA CYCLE: 1, 0
- Photorespiration/Glyoxylate Degredation: 1, 0
- Aminosugar metabolism: 1, 0
- Carbohydrate Metabolism: 1, 0

Biomass reaction BiomassLipid: 0.13211 Digalactosyl-diacylglycerol(n-C16) + 0.009757 Digalactosyl-diacylglycerol(n-C16_1) + 0.00226 Digalactosyl-diacylglycerol(n-C18_0) + 0.002953 Digalactosyl-diacylglycerol(n-C18_1) + 0.002953 Digalactosyl-diacylglycerol(n-C18_1) + 0.033727 Digalactosyl-diacylglycerol(n-C18_2) + 0.073361 Digalactosyl-diacylglycerol(n-C18_3) + 0.000963 Digalactosyl-diacylglycerol(n-C18_3) + 0.00398 Digalactosyl-diacylglycerol(n-C18_4) + 0.192938 1,2-Diacyl-3-beta-D-galactosyl-sn-glycerol (n-C16) + 0.01123 1,2-Diacyl-3-beta-D-galactosyl-sn-glycerol (n-C16_1) + 0.000497 1,2-Diacyl-3-beta-D-galactosyl-sn-glycerol (n-C18_0) + 0.004602 1,2-Diacyl-3-beta-D-galactosyl-sn-glycerol (n-C18_1) + 0.004602 1,2-Diacyl-3-beta-D-galactosyl-sn-glycerol (n-C18_1) + 0.061434 1,2-Diacyl-3-beta-D-galactosyl-sn-glycerol (n-C18_2) + 0.091587 1,2-Diacyl-3-beta-D-galactosyl-sn-glycerol (n-C18_3) + 0.00046 1,2-Diacyl-3-beta-D-galactosyl-sn-glycerol (n-C18_3) + 0.002761 1,2-Diacyl-3-beta-D-galactosyl-sn-glycerol (n-C18_4) + 0.05087 Phosphatidylglycerol (dihexadecanoyl, n-C16_0) + 0.000867 Phosphatidylglycerol (dihexadec-9-enoyl, n-C16_1) + 0.001744 Phosphatidylglycerol (dioctadecanoyl, n-C18_0) + 0.003246 Phosphatidylglycerol (dioctadec-9-enoyl, n-C18_1) + 0.003246 Phosphatidylglycerol (dioctadec-enoyl, n-C18_1) + 0.032967 Phosphatidylglycerol (dioctadec-9-12-dienoyl, n-C18_2) + 6e-06 Phosphatidylglycerol (dioctadec-6-9-12-trienoyl, n-C18_3) + 0.008236 Phosphatidylglycerol (dioctadec-9-12-15-trienoyl, n-C18_3) + 6e-06 Phosphatidylglycerol (dioctadec-6-9-12-15-tetraenoyl, n-C18_4) + 0.151958 Sulfoquinovosyldiacylglycerol (n-C16_0) + 0.017555 Sulfoquinovosyldiacylglycerol (n-C16_1) + 0.003336 Sulfoquinovosyldiacylglycerol (n-C18_0) + 0.01952 Sulfoquinovosyldiacylglycerol (n-C18_1) + 0.01952 Sulfoquinovosyldiacylglycerol (n-C18_1) + 0.051887 Sulfoquinovosyldiacylglycerol (n-C18_2) + 0.001606 Sulfoquinovosyldiacylglycerol (n-C18_3) + 0.002224 Sulfoquinovosyldiacylglycerol (n-C18_3) + 6e-06 Sulfoquinovosyldiacylglycerol (n-C18_4) => Biomass Lipid

Biomass reaction BiomassProtein: 0.0849442 L-Alanine + 0.050423 L-Arginine + 0.0405602 L-Asparagine + 0.050323 L-Aspartate + 0.00996374 L-Cysteine + 0.0556556 L-Glutamine + 0.0605881 L-Glutamate + 0.0738726 Glycine + 0.018619 L-Histidine + 0.0628011 L-Isoleucine + 0.114131 L-Leucine + 0.0418688 L-Lysine + 0.0196255 L-Methionine + 0.040158 L-Phenylalanine + 0.0513274 L-Proline + 0.0580707 L-Serine + 0.0549512 L-Threonine + 0.0154991 L-Tryptophan + 0.0291865 L-Tyrosine + 0.0674315 L-Valine + 4.32 ATP + 4.32 H2O => 4.32 ADP + 4.32 Phosphate + 4.32 H+ + Biomass Protein